ST32111_grampos_2022gapclosed (jeremymchacon/comets_protocols): Pyrimidine metabolism
Organism: an organism or community that the file does not name
4 reactions and 3 genes.
The model file names no subsystems; reactions are grouped by the subsystem or pathway that their identifiers have in BiGG, VMH, KEGG or MetaCyc, so a group may be only a fragment of its pathway.

reaction | equation | compartment | EC | gene rule | PMID
DCTPD2: DCTP deaminase | CTP + H+ + H2O → Ammonium + UTP | cytosol | 3.5.4.13 | ST2785556242 | -
ITCY: ITP:cytidine 5'-phosphotransferase | Cytidine + ITP → CMP + H+ + IDP | cytosol | 2.7.1.48 | ST2785553345 | -
TMDS3: Thymidylate synthase (FAD dependent) | DUMP + H+ + 5,10-Methylenetetrahydrofolate + Nicotinamide adenine dinucleotide phosphate - reduced → DTMP + Nicotinamide adenine dinucleotide phosphate + 5,6,7,8-Tetrahydrofolate | cytosol | 2.1.1.148 | ST2785554697 | -
URIK3: Uridine kinase (ITP:Uridine) | ITP + Uridine → H+ + IDP + UMP | cytosol | 2.7.1.48 | ST2785553345 | -